Transport in an organism or community that the file does not name
Subsystem of bin_38 (msysbio/microbetag), a genome-scale metabolic model of an organism or community that the file does not name. It holds 105 reactions and 40 genes.
The model file names no subsystems; reactions are grouped by the subsystem or pathway that their identifiers have in BiGG, VMH, KEGG or MetaCyc, so a group may be only a fragment of its pathway.

- 2-Phosphoglycolate [extracellular space] + H+ [extracellular space] <-> 2-Phosphoglycolate [cytosol] + H+ [cytosol]. 2 Phosphoglycolate transport inout via proton symport, no gene assigned. MetaNetX MNXR94822.
- N-Acetyl-D-glucosamine [extracellular space] + Phosphoenolpyruvate [cytosol] -> N-Acetyl-D-glucosamine 6-phosphate [cytosol] + Pyruvate [cytosol]. N-Acetyl-D-glucosamine transport via PEP:Pyr PTS, encoded by scnpilot_p_inoc_scaffold_190_121408_123132__. MetaNetX MNXR95253.
- D-Galactose [extracellular space] + Phosphoenolpyruvate [cytosol] <-> D-Galactose 6-phosphate [cytosol] + Pyruvate [cytosol]. Galactose transport via PTS, encoded by scnpilot_p_inoc_scaffold_190_121408_123132__.
- N-Acetyl-D-mannosamine [extracellular space] + H+ [extracellular space] -> N-Acetyl-D-mannosamine [cytosol] + H+ [cytosol]. N acetyl D mannosamine proton symport, no gene assigned. MetaNetX MNXR95276.
- Ala-Gln [extracellular space] + ATP [cytosol] + H2O [cytosol] -> ADP [cytosol] + Ala-Gln [cytosol] + H+ [cytosol] + Phosphate [cytosol]. Dipeptide transport via ABC system ala-gln, encoded by scnpilot_p_inoc_scaffold_43_108532_110022__.
- L-alanylglycine [extracellular space] + ATP [cytosol] + H2O [cytosol] -> ADP [cytosol] + L-alanylglycine [cytosol] + H+ [cytosol] + Phosphate [cytosol]. Dipeptide transport via ABC system ala-gly, encoded by scnpilot_p_inoc_scaffold_43_108532_110022__.
- Ala-His [extracellular space] + ATP [cytosol] + H2O [cytosol] -> ADP [cytosol] + Ala-His [cytosol] + H+ [cytosol] + Phosphate [cytosol]. Dipeptide transport via ABC system ala-his, encoded by scnpilot_p_inoc_scaffold_43_108532_110022__.
- Ala-Leu [extracellular space] + ATP [cytosol] + H2O [cytosol] -> ADP [cytosol] + Ala-Leu [cytosol] + H+ [cytosol] + Phosphate [cytosol]. Dipeptide transport via ABC system ala-leu, encoded by scnpilot_p_inoc_scaffold_43_108532_110022__.
- Ala-L-Thr-L [extracellular space] + ATP [cytosol] + H2O [cytosol] -> ADP [cytosol] + Ala-L-Thr-L [cytosol] + H+ [cytosol] + Phosphate [cytosol]. Dipeptide transport via ABC system ala-thr, encoded by scnpilot_p_inoc_scaffold_43_108532_110022__.
- L-Alanine [extracellular space] + ATP [cytosol] + H2O [cytosol] -> ADP [cytosol] + L-Alanine [cytosol] + H+ [cytosol] + Phosphate [cytosol]. L-alanine transport via ABC system, encoded by scnpilot_p_inoc_scaffold_160_237513_238199__. MetaNetX MNXR95703.
- Arbutin [extracellular space] + Phosphoenolpyruvate [cytosol] -> Arbutin 6-phosphate [cytosol] + Pyruvate [cytosol]. Arbutin transport via PEPPyr PTS, encoded by scnpilot_p_inoc_scaffold_190_121408_123132__. Rhea 34943, 34944; MetaNetX MNXR95932.
- L-Arabinose [extracellular space] + ATP [cytosol] + H2O [cytosol] -> ADP [cytosol] + L-Arabinose [cytosol] + H+ [cytosol] + Phosphate [cytosol]. L-arabinose transport via ABC system (EC 3.6.3.17), encoded by scnpilot_p_inoc_scaffold_24_31258_32094__ and scnpilot_p_inoc_scaffold_24_32091_32972__. MetaNetX MNXR95935.
- L-Ascorbate [extracellular space] + Phosphoenolpyruvate [cytosol] -> L-ascorbate-6-phosphate [cytosol] + Pyruvate [cytosol]. L-ascorbate transport via PEP:Pyr PTS, encoded by scnpilot_p_inoc_scaffold_190_121408_123132__.
- L-Aspartate [extracellular space] + ATP [cytosol] + H2O [cytosol] -> ADP [cytosol] + L-Aspartate [cytosol] + H+ [cytosol] + Phosphate [cytosol]. L-aspartate transport via ABC system (EC 3.6.3.21), encoded by scnpilot_p_inoc_scaffold_160_237513_238199__. Rhea 29039, 29040; MetaNetX MNXR96103.
- L-Aspartate [extracellular space] + H+ [extracellular space] -> L-Aspartate [cytosol] + H+ [cytosol]. L aspartate reversible transport via proton symport, encoded by scnpilot_p_inoc_scaffold_38_121796_123085__ or scnpilot_p_inoc_scaffold_489_2789_4000__. MetaNetX MNXR96106.
- Beta-Alanine [extracellular space] + H+ [extracellular space] -> Beta-Alanine [cytosol] + H+ [cytosol]. Beta Alanine transport in via proton symport, encoded by scnpilot_p_inoc_scaffold_43_335363_336742__. Rhea 29459, 29460; MetaNetX MNXR96212.
- 2 Ferrocytochrome c C42H53FeN8O6S2 [cytosol] + Hydrogen peroxide [periplasm] -> 2 Ferricytochrome c C42H52FeN8O6S2 [cytosol] + 2 H2O [periplasm]. Cytochrome c peroxidase, encoded by scnpilot_p_inoc_scaffold_190_149723_150895__.
- Cadmium [cytosol] + H+ [extracellular space] + Potassium [extracellular space] -> Cadmium [extracellular space] + H+ [cytosol] + Potassium [cytosol]. Cadminum transport out via antiport, encoded by scnpilot_p_inoc_scaffold_84_210251_211216__. MetaNetX MNXR96498.
- ATP [cytosol] + Chsterol c [extracellular space] + H2O [cytosol] -> ADP [cytosol] + Chsterol c [cytosol] + H+ [cytosol] + Phosphate [cytosol]. MNXR1163, no gene assigned.
- Calcium [extracellular space] + Citrate [extracellular space] + H+ [extracellular space] -> Calcium [cytosol] + Citrate [cytosol] + H+ [cytosol]. Citrate transport in via Ca complex, no gene assigned. MetaNetX MNXR96744.
- Co2+ [cytosol] <-> Co2+ [extracellular space]. Cobalt (Co+2) transport via diffusion (extracellular to cytoplasm), encoded by scnpilot_p_inoc_scaffold_24_290159_291181__. Rhea 28578, 28579; MetaNetX MNXR96821.
- ATP [cytosol] + L-Cysteine [extracellular space] + H2O [cytosol] -> ADP [cytosol] + L-Cysteine [cytosol] + H+ [cytosol] + Phosphate [cytosol]. L-cysteine transport via ABC system (EC 3.6.3.21), encoded by scnpilot_p_inoc_scaffold_160_237513_238199__. Rhea 29783, 29784; MetaNetX MNXR97025.
- Cytidine [extracellular space] + H+ [extracellular space] -> Cytidine [cytosol] + H+ [cytosol]. Cytidine transport in via proton symport, encoded by scnpilot_p_inoc_scaffold_394_142676_143974__. Rhea 29983, 29984; MetaNetX MNXR97044.
- ATP [cytosol] + Copper [cytosol] + H2O [cytosol] -> ADP [cytosol] + Copper [extracellular space] + H+ [cytosol] + Phosphate [cytosol]. Copper export via ATPase (EC 3.6.3.4), encoded by scnpilot_p_inoc_scaffold_24_397478_399907__. Rhea 10376, 10377; MetaNetX MNXR96950.
- D-Alanine [extracellular space] + H+ [extracellular space] -> D-Alanine [cytosol] + H+ [cytosol]. D-alanine transport via proton symport, encoded by scnpilot_p_inoc_scaffold_38_163872_165437__. Rhea 28903, 28904; MetaNetX MNXR97135.
- Dextrin [extracellular space] + H+ [extracellular space] -> Dextrin [cytosol] + H+ [cytosol]. Dextrin transport in via proton symport, no gene assigned. MetaNetX MNXR97260.
- Ala L asp L [extracellular space] + ATP [cytosol] + H2O [cytosol] -> ADP [cytosol] + Ala L asp L [cytosol] + H+ [cytosol] + Phosphate [cytosol]. Dipeptide transport via ABC system  ala asp, encoded by scnpilot_p_inoc_scaffold_43_108532_110022__. Rhea 37263, 37264; MetaNetX MNXR97467.
- ATP [cytosol] + Gly glu L [extracellular space] + H2O [cytosol] -> ADP [cytosol] + Gly glu L [cytosol] + H+ [cytosol] + Phosphate [cytosol]. Dipeptide transport via ABC system  gly glu, encoded by scnpilot_p_inoc_scaffold_43_108532_110022__. MetaNetX MNXR97468.
- ATP [cytosol] + H2O [cytosol] + Met L ala L C8H16N2O3S [extracellular space] -> ADP [cytosol] + H+ [cytosol] + Met L ala L C8H16N2O3S [cytosol] + Phosphate [cytosol]. Dipeptide transport via ABC system  met ala, encoded by scnpilot_p_inoc_scaffold_43_108532_110022__. MetaNetX MNXR97470.
- ATP [cytosol] + Gly asp L [extracellular space] + H2O [cytosol] -> ADP [cytosol] + Gly asp L [cytosol] + H+ [cytosol] + Phosphate [cytosol]. Dipeptide transport via ABC system  gly asp, encoded by scnpilot_p_inoc_scaffold_43_108532_110022__. MetaNetX MNXR142734.
- ATP [cytosol] + Gly pro L C7H12N2O3 [extracellular space] + H2O [cytosol] -> ADP [cytosol] + Gly pro L C7H12N2O3 [cytosol] + H+ [cytosol] + Phosphate [cytosol]. Dipeptide transport via ABC system  gly pro L, encoded by scnpilot_p_inoc_scaffold_43_108532_110022__. MetaNetX MNXR97472.
- ATP [cytosol] + Cys Gly [extracellular space] + H2O [cytosol] -> ADP [cytosol] + Cys Gly [cytosol] + H+ [cytosol] + Phosphate [cytosol]. Dipeptide transport via ABC system  cgly, encoded by scnpilot_p_inoc_scaffold_43_108532_110022__. MetaNetX MNXR96656.
- Ala L glu L [extracellular space] + ATP [cytosol] + H2O [cytosol] -> ADP [cytosol] + Ala L glu L [cytosol] + H+ [cytosol] + Phosphate [cytosol]. Dipeptide transport via ABC system  ala glu, encoded by scnpilot_p_inoc_scaffold_43_108532_110022__. MetaNetX MNXR97474.
- ATP [cytosol] + Gly asn L [extracellular space] + H2O [cytosol] -> ADP [cytosol] + Gly asn L [cytosol] + H+ [cytosol] + Phosphate [cytosol]. Dipeptide transport via ABC system  gly asn, encoded by scnpilot_p_inoc_scaffold_43_108532_110022__. MetaNetX MNXR97479.
- ATP [cytosol] + Fe2+ [extracellular space] + H2O [cytosol] -> ADP [cytosol] + Fe2+ [cytosol] + H+ [cytosol] + Phosphate [cytosol]. Iron (II) transport via ABC system, encoded by scnpilot_p_inoc_scaffold_211_45756_47618__. MetaNetX MNXR99504.
- ATP [cytosol] + Iron (Fe3+) [extracellular space] + H2O [cytosol] -> ADP [cytosol] + Iron (Fe3+) [cytosol] + H+ [cytosol] + Phosphate [cytosol]. Iron (III) transport via ABC system (EC 3.6.3.30), encoded by scnpilot_p_inoc_scaffold_84_109731_110891__ or scnpilot_p_inoc_scaffold_84_110888_111667__ or (scnpilot_p_inoc_scaffold_84_109731_110891__ and scnpilot_p_inoc_scaffold_84_110888_111667__). Rhea 12332, 12333; MetaNetX MNXR99525.
- D-Fructose [extracellular space] + Phosphoenolpyruvate [cytosol] -> D-Fructose 1-phosphate [cytosol] + Pyruvate [cytosol]. D-fructose transport via PEP:Pyr PTS, encoded by scnpilot_p_inoc_scaffold_190_121408_123132__. MetaNetX MNXR99661.
- Galactitol [extracellular space] + Phosphoenolpyruvate [cytosol] -> Galactitol 1-phosphate [cytosol] + Pyruvate [cytosol]. Galactitol transport via PEP:Pyr PTS, encoded by scnpilot_p_inoc_scaffold_190_121408_123132__. MetaNetX MNXR100018.
- D-Galactose [extracellular space] + H+ [extracellular space] -> D-Galactose [cytosol] + H+ [cytosol]. D galactose transport in via proton symport, encoded by scnpilot_p_inoc_scaffold_160_221502_222809__. Rhea 29019, 29020; MetaNetX MNXR100026.
- D-Glucosamine [extracellular space] + Phosphoenolpyruvate [cytosol] -> D-Glucosamine 6-phosphate [cytosol] + Pyruvate [cytosol]. D-glucosamine transport via PEP:Pyr PTS, encoded by scnpilot_p_inoc_scaffold_190_121408_123132__. MetaNetX MNXR100034.
- ATP [cytosol] + D-Glucose [extracellular space] + H2O [cytosol] -> ADP [cytosol] + D-Glucose [cytosol] + H+ [cytosol] + Phosphate [cytosol]. D-glucose transport via ABC system (EC 3.6.3.17), encoded by scnpilot_p_inoc_scaffold_24_20163_21275__ or (scnpilot_p_inoc_scaffold_24_31258_32094__ and scnpilot_p_inoc_scaffold_24_32091_32972__). MetaNetX MNXR100236.
- D-Glucose [extracellular space] + Phosphoenolpyruvate [cytosol] -> D-Glucose 6-phosphate [cytosol] + Pyruvate [cytosol]. D-glucose transport via PEP:Pyr PTS, encoded by scnpilot_p_inoc_scaffold_190_121408_123132__. MetaNetX MNXR100237.
- ATP [cytosol] + L-Glutamine [extracellular space] + H2O [cytosol] -> ADP [cytosol] + L-Glutamine [cytosol] + H+ [cytosol] + Phosphate [cytosol]. L-glutamine transport via ABC system (EC 3.6.3.21), encoded by scnpilot_p_inoc_scaffold_160_237513_238199__. Rhea 29895, 29896; MetaNetX MNXR100258.
- ATP [cytosol] + L-Glutamate [extracellular space] + H2O [cytosol] -> ADP [cytosol] + L-Glutamate [cytosol] + H+ [cytosol] + Phosphate [cytosol]. L-glutamate transport via ABC system (EC 3.6.3.21), encoded by scnpilot_p_inoc_scaffold_160_237513_238199__. Rhea 29035, 29036; MetaNetX MNXR100299.
- L-Glutamate [extracellular space] + H+ [extracellular space] -> L-Glutamate [cytosol] + H+ [cytosol]. L glutamate transport via proton symport  reversible, encoded by scnpilot_p_inoc_scaffold_38_121796_123085__. MetaNetX MNXR100300.
- L-Glutamate [extracellular space] + Sodium [extracellular space] -> L-Glutamate [cytosol] + Sodium [cytosol]. Na+/glutamate symport, encoded by scnpilot_p_inoc_scaffold_261_45452_46762__ or scnpilot_p_inoc_scaffold_38_121796_123085__ or scnpilot_p_inoc_scaffold_489_2789_4000__. Rhea 29031, 29032; MetaNetX MNXR100285.
- Glycine betaine [extracellular space] + H+ [extracellular space] -> Glycine betaine [cytosol] + H+ [cytosol]. Glycine betaine transport via proton symport, reversible, encoded by scnpilot_p_inoc_scaffold_38_45728_47302__. MetaNetX MNXR100315.
- ATP [cytosol] + Gly-Cys [extracellular space] + H2O [cytosol] -> ADP [cytosol] + Gly-Cys [cytosol] + Phosphate [cytosol]. Gly-Cys ABC transporters, encoded by scnpilot_p_inoc_scaffold_43_108532_110022__.
- ATP [cytosol] + Gly-Gln [extracellular space] + H2O [cytosol] -> ADP [cytosol] + Gly-Gln [cytosol] + H+ [cytosol] + Phosphate [cytosol]. Dipeptide transport via ABC system gly-gln, encoded by scnpilot_p_inoc_scaffold_43_108532_110022__.
- ATP [cytosol] + Glycine-glycine-glutamine tripeptide [extracellular space] + H2O [cytosol] -> ADP [cytosol] + Glycine-glycine-glutamine tripeptide [cytosol] + H+ [cytosol] + Phosphate [cytosol]. Tripeptide transport, encoded by scnpilot_p_inoc_scaffold_43_108532_110022__.
- ATP [cytosol] + Gly-Leu [extracellular space] + H2O [cytosol] -> ADP [cytosol] + Gly-Leu [cytosol] + Phosphate [cytosol]. Gly-Leu ABC transporters, encoded by scnpilot_p_inoc_scaffold_43_108532_110022__.
- ATP [cytosol] + Gly-Met [extracellular space] + H2O [cytosol] -> ADP [cytosol] + Gly-Met [cytosol] + H+ [cytosol] + Phosphate [cytosol]. Dipeptide transport via ABC system gly-met, encoded by scnpilot_p_inoc_scaffold_43_108532_110022__.
- ATP [cytosol] + Gly-Phe [extracellular space] + H2O [cytosol] -> ADP [cytosol] + Gly-Phe [cytosol] + Phosphate [cytosol]. Gly-Phe ABC transporters, encoded by scnpilot_p_inoc_scaffold_43_108532_110022__.
- ATP [cytosol] + Gly-Tyr [extracellular space] + H2O [cytosol] -> ADP [cytosol] + Gly-Tyr [cytosol] + Phosphate [cytosol]. Gly-Try ABC transporters, encoded by scnpilot_p_inoc_scaffold_43_108532_110022__.
- ATP [cytosol] + Reduced glutathione [extracellular space] + H2O [cytosol] -> ADP [cytosol] + Reduced glutathione [cytosol] + H+ [cytosol] + Phosphate [cytosol]. Glutathione transport, encoded by scnpilot_p_inoc_scaffold_160_237513_238199__.
- Hydrogen sulfide [cytosol] <-> Hydrogen sulfide [extracellular space]. H2s transport (diffusion), spontaneous (no gene). MetaNetX MNXR100494.
- ATP [cytosol] + H2O [cytosol] + L-Histidine [extracellular space] -> ADP [cytosol] + H+ [cytosol] + L-Histidine [cytosol] + Phosphate [cytosol]. L-histidine transport via ABC system (EC 3.6.3.21), encoded by scnpilot_p_inoc_scaffold_160_237513_238199__. Rhea 29891, 29892; MetaNetX MNXR100644.
- ATP [cytosol] + H2O [cytosol] + L-Isoleucine [extracellular space] -> ADP [cytosol] + H+ [cytosol] + L-Isoleucine [cytosol] + Phosphate [cytosol]. L-isoleucine transport via ABC system, encoded by scnpilot_p_inoc_scaffold_160_237513_238199__. Rhea 29819, 29820; MetaNetX MNXR100821.
- ATP [cytosol] + H2O [cytosol] + Potassium [extracellular space] -> ADP [cytosol] + H+ [cytosol] + Potassium [cytosol] + Phosphate [cytosol]. Potassium ABC transporter (EC 3.6.3.10, 3.6.3.12), encoded by scnpilot_p_inoc_scaffold_148_170252_172312__ or (scnpilot_p_inoc_scaffold_148_170252_172312__ and scnpilot_p_inoc_scaffold_148_172318_174030__). Rhea 16777, 16778; MetaNetX MNXR100657.
- L-Lactate [extracellular space] <-> L-Lactate [cytosol]. LACLt2, encoded by scnpilot_p_inoc_scaffold_43_286781_288439__.
- ATP [cytosol] + H2O [cytosol] + Lactose [extracellular space] -> ADP [cytosol] + H+ [cytosol] + Lactose [cytosol] + Phosphate [cytosol]. Lactose transport via ABC system (import), encoded by scnpilot_p_inoc_scaffold_24_31258_32094__ and scnpilot_p_inoc_scaffold_24_32091_32972__. MetaNetX MNXR101024.
- ATP [cytosol] + H2O [cytosol] + L-Leucine [extracellular space] -> ADP [cytosol] + H+ [cytosol] + L-Leucine [cytosol] + Phosphate [cytosol]. L-leucine transport via ABC system, encoded by scnpilot_p_inoc_scaffold_160_237513_238199__. Rhea 29807, 29808; MetaNetX MNXR101054.
- ATP [cytosol] + H2O [cytosol] + Lysine-glutamine-glycine tripeptide [extracellular space] -> ADP [cytosol] + H+ [cytosol] + Lysine-glutamine-glycine tripeptide [cytosol] + Phosphate [cytosol]. Tripeptide transport, encoded by scnpilot_p_inoc_scaffold_43_108532_110022__.
- ATP [cytosol] + H2O [cytosol] + Maltoheptaose [extracellular space] -> ADP [cytosol] + H+ [cytosol] + Maltoheptaose [cytosol] + Phosphate [cytosol]. MALTHPabc, encoded by scnpilot_p_inoc_scaffold_24_20163_21275__. MetaNetX MNXR101352.
- ATP [cytosol] + H2O [cytosol] + Maltose [extracellular space] -> ADP [cytosol] + H+ [cytosol] + Maltose [cytosol] + Phosphate [cytosol]. Maltose transport via ABC system (EC 3.6.3.19), encoded by scnpilot_p_inoc_scaffold_24_20163_21275__ or (scnpilot_p_inoc_scaffold_24_31258_32094__ and scnpilot_p_inoc_scaffold_24_32091_32972__). Rhea 22132, 22133; MetaNetX MNXR101362.
- Maltose [extracellular space] + Phosphoenolpyruvate [cytosol] -> Maltose 6'-phosphate [cytosol] + Pyruvate [cytosol]. Maltose transport via PEP:Pyr PTS, encoded by scnpilot_p_inoc_scaffold_190_121408_123132__. MetaNetX MNXR101363.
- L-Malate [extracellular space] + Sodium [extracellular space] -> L-Malate [periplasm] + Sodium [periplasm]. Na+/malate symporter, no gene assigned. MetaNetX MNXR101368.
- ATP [cytosol] + H2O [cytosol] + Mannotetraose [extracellular space] -> ADP [cytosol] + H+ [cytosol] + Mannotetraose [cytosol] + Phosphate [cytosol]. Mannotetraose transport via ABC transporter, no gene assigned. MetaNetX MNXR101399.
- D-Mannose [extracellular space] + Phosphoenolpyruvate [cytosol] -> D-Mannose 6-phosphate [cytosol] + Pyruvate [cytosol]. D-mannose transport via PEP:Pyr PTS, encoded by scnpilot_p_inoc_scaffold_190_121408_123132__. MetaNetX MNXR101401.
- ATP [cytosol] + H2O [cytosol] + Melibiose [extracellular space] -> ADP [cytosol] + H+ [cytosol] + Melibiose [cytosol] + Phosphate [cytosol]. Melibiose transport via ABC system (import), no gene assigned. MetaNetX MNXR138586.
- ATP [cytosol] + H2O [cytosol] + D-Methionine [extracellular space] -> ADP [cytosol] + H+ [cytosol] + D-Methionine [cytosol] + Phosphate [cytosol]. D-methionine transport via ABC system, encoded by scnpilot_p_inoc_scaffold_160_237513_238199__. Rhea 29767, 29768; MetaNetX MNXR101472.
- ATP [cytosol] + H2O [cytosol] + L methionine R oxide [extracellular space] -> ADP [cytosol] + H+ [cytosol] + L methionine R oxide [cytosol] + Phosphate [cytosol]. L methionine R oxide transport via ABC system, encoded by scnpilot_p_inoc_scaffold_160_237513_238199__. MetaNetX MNXR101487.
- ATP [cytosol] + H2O [cytosol] + L Methionine S oxide [extracellular space] -> ADP [cytosol] + H+ [cytosol] + L Methionine S oxide [cytosol] + Phosphate [cytosol]. L methionine S oxide transport via ABC system, encoded by scnpilot_p_inoc_scaffold_160_237513_238199__. MetaNetX MNXR101482.
- ATP [cytosol] + H2O [cytosol] + L-Methionine [extracellular space] -> ADP [cytosol] + H+ [cytosol] + L-Methionine [cytosol] + Phosphate [cytosol]. L-methionine transport via ABC system, encoded by scnpilot_p_inoc_scaffold_160_237513_238199__. Rhea 29779, 29780; MetaNetX MNXR101489.
- Magnesium [cytosol] <-> Magnesium [extracellular space]. Magnesium transport in/out via permease (no H+), encoded by scnpilot_p_inoc_scaffold_24_290159_291181__ or scnpilot_p_inoc_scaffold_43_247797_248585__. Rhea 29827, 29828; MetaNetX MNXR101507.
- D-Mannitol [extracellular space] + Phosphoenolpyruvate [cytosol] -> D-Mannitol 1-phosphate [cytosol] + Pyruvate [cytosol]. Mannitol transport via PEP:Pyr PTS, encoded by scnpilot_p_inoc_scaffold_190_121408_123132__. MetaNetX MNXR101677.
- ATP [cytosol] + H2O [cytosol] + Manganese [extracellular space] -> ADP [cytosol] + H+ [cytosol] + Manganese [cytosol] + Phosphate [cytosol]. Manganese transport via ABC system (EC 3.6.3.35), encoded by scnpilot_p_inoc_scaffold_24_463525_466485__. Rhea 17365, 17366; MetaNetX MNXR101680.
- H+ [periplasm] + Octadecanoate (n-C18:0) [periplasm] -> H+ [cytosol] + Octadecanoate (n-C18:0) [cytosol]. Octadecanoate transport via proton symport, encoded by scnpilot_p_inoc_scaffold_84_233823_234857__. MetaNetX MNXR102142.
- H+ [periplasm] + Octadecenoate (n-C18:1) [periplasm] -> H+ [cytosol] + Octadecenoate (n-C18:1) [cytosol]. Octadecenoate transport via proton symport, encoded by scnpilot_p_inoc_scaffold_84_233823_234857__. MetaNetX MNXR102143.
- ATP [cytosol] + H2O [cytosol] + Phosphate [extracellular space] -> ADP [cytosol] + H+ [cytosol] + 2 Phosphate [cytosol]. Phosphate transport via ABC system (EC 3.6.3.27), encoded by scnpilot_p_inoc_scaffold_24_224750_225871__. Rhea 24440, 24441; MetaNetX MNXR102870.
- ATP [cytosol] + H2O [cytosol] + L-Proline [extracellular space] -> ADP [cytosol] + H+ [cytosol] + Phosphate [cytosol] + L-Proline [cytosol]. L-proline transport via ABC system, encoded by scnpilot_p_inoc_scaffold_160_237513_238199__. Rhea 29815, 29816; MetaNetX MNXR103210.
- ATP [cytosol] + H2O [cytosol] + Putrescine [extracellular space] -> ADP [cytosol] + H+ [cytosol] + Phosphate [cytosol] + Putrescine [cytosol]. Putrescine transport via ABC system (EC 3.6.3.31), encoded by scnpilot_p_inoc_scaffold_24_281865_282812__ or scnpilot_p_inoc_scaffold_24_295799_296941__ or scnpilot_p_inoc_scaffold_84_86665_87330__. Rhea 29995, 29996; MetaNetX MNXR103338.
- H+ [extracellular space] + Riboflavin C17H20N4O6 [extracellular space] -> H+ [cytosol] + Riboflavin C17H20N4O6 [cytosol]. Riboflavin transport in via proton symport, no gene assigned. MetaNetX MNXR104030.
- ATP [cytosol] + H2O [cytosol] + D-Ribose [extracellular space] -> ADP [cytosol] + H+ [cytosol] + Phosphate [cytosol] + D-Ribose [cytosol]. D-ribose transport via ABC system (EC 3.6.3.17), encoded by scnpilot_p_inoc_scaffold_24_20163_21275__ or (scnpilot_p_inoc_scaffold_24_31258_32094__ and scnpilot_p_inoc_scaffold_24_32091_32972__). Rhea 29903, 29904; MetaNetX MNXR104034.
- ATP [cytosol] + H2O [cytosol] + Serine-glutamine-glycine tripeptide [extracellular space] -> ADP [cytosol] + H+ [cytosol] + Phosphate [cytosol] + Serine-glutamine-glycine tripeptide [cytosol]. Tripeptide transport, encoded by scnpilot_p_inoc_scaffold_43_108532_110022__.
- H+ [extracellular space] + Shikimate [extracellular space] -> H+ [cytosol] + Shikimate [cytosol]. SKMt2, encoded by scnpilot_p_inoc_scaffold_24_311530_312966__. Rhea 28971, 28972; MetaNetX MNXR104393.
- Phosphoenolpyruvate [cytosol] + Sucrose [extracellular space] -> Pyruvate [cytosol] + Sucrose 6-phosphate [cytosol]. Sucrose transport via PEP:Pyr PTS, encoded by scnpilot_p_inoc_scaffold_190_121408_123132__. MetaNetX MNXR104643.
- ATP [cytosol] + H2O [cytosol] + Sulfate [extracellular space] -> ADP [cytosol] + H+ [cytosol] + Phosphate [cytosol] + Sulfate [cytosol]. Sulfate transport via ABC system (EC 3.6.3.25), encoded by scnpilot_p_inoc_scaffold_190_6301_7347__ or scnpilot_p_inoc_scaffold_43_166755_167681__ or scnpilot_p_inoc_scaffold_84_86665_87330__ or scnpilot_p_inoc_scaffold_84_87320_88006__ or scnpilot_p_inoc_scaffold_84_88006_88746__ or (scnpilot_p_inoc_scaffold_84_86665_87330__ and scnpilot_p_inoc_scaffold_84_87320_88006__) or (scnpilot_p_inoc_scaffold_84_86665_87330__ and scnpilot_p_inoc_scaffold_84_88006_88746__) or (scnpilot_p_inoc_scaffold_84_87320_88006__ and scnpilot_p_inoc_scaffold_84_88006_88746__) or (scnpilot_p_inoc_scaffold_190_4504_5358__ and scnpilot_p_inoc_scaffold_190_5355_6299__ and scnpilot_p_inoc_scaffold_190_6301_7347__) or (scnpilot_p_inoc_scaffold_84_86665_87330__ and scnpilot_p_inoc_scaffold_84_87320_88006__ and scnpilot_p_inoc_scaffold_84_88006_88746__). Rhea 10192, 10193; MetaNetX MNXR104655.
- Sulfur [extracellular space] <-> Sulfur [cytosol]. Sulfur diffusion, spontaneous (no gene). MetaNetX MNXR138845.
- H+ [extracellular space] + Thymidine [extracellular space] -> H+ [cytosol] + Thymidine [cytosol]. Thymidine transport in via proton symport, encoded by scnpilot_p_inoc_scaffold_394_142676_143974__. Rhea 29955, 29956; MetaNetX MNXR104818.
- ATP [cytosol] + H2O [cytosol] + Trehalose [extracellular space] -> ADP [cytosol] + H+ [cytosol] + Phosphate [cytosol] + Trehalose [cytosol]. Trehalose  transport via ABC system, encoded by scnpilot_p_inoc_scaffold_24_20163_21275__. MetaNetX MNXR104930.
- Phosphoenolpyruvate [cytosol] + Trehalose [extracellular space] -> Pyruvate [cytosol] + Alpha,alpha'-Trehalose 6-phosphate [cytosol]. Trehalose transport via PEP:Pyr PTS (EC 2.7.1.69), encoded by scnpilot_p_inoc_scaffold_190_121408_123132__. MetaNetX MNXR104931.
- ATP [cytosol] + H2O [cytosol] + Thiosulfate [extracellular space] -> ADP [cytosol] + H+ [cytosol] + Phosphate [cytosol] + Thiosulfate [cytosol]. Thiosulfate transport via ABC system (EC 3.6.3.25), encoded by scnpilot_p_inoc_scaffold_84_86665_87330__ or scnpilot_p_inoc_scaffold_84_87320_88006__ or scnpilot_p_inoc_scaffold_84_88006_88746__ or (scnpilot_p_inoc_scaffold_84_86665_87330__ and scnpilot_p_inoc_scaffold_84_87320_88006__) or (scnpilot_p_inoc_scaffold_84_86665_87330__ and scnpilot_p_inoc_scaffold_84_88006_88746__) or (scnpilot_p_inoc_scaffold_84_87320_88006__ and scnpilot_p_inoc_scaffold_84_88006_88746__) or (scnpilot_p_inoc_scaffold_84_86665_87330__ and scnpilot_p_inoc_scaffold_84_87320_88006__ and scnpilot_p_inoc_scaffold_84_88006_88746__). Rhea 29871, 29872; MetaNetX MNXR104964.
- ATP [cytosol] + H2O [cytosol] + L-Valine [extracellular space] -> ADP [cytosol] + H+ [cytosol] + Phosphate [cytosol] + L-Valine [cytosol]. L-valine transport via ABC system, encoded by scnpilot_p_inoc_scaffold_160_237513_238199__. Rhea 29803, 29804; MetaNetX MNXR105187.
- R Acetoin [extracellular space] + ATP [cytosol] + H2O [cytosol] -> R Acetoin [cytosol] + ADP [cytosol] + H+ [cytosol] + Phosphate [cytosol]. Acetoin transport via ABC system, encoded by scnpilot_p_inoc_scaffold_43_170110_170796__. MetaNetX MNXR95424.
- R Acetoin [cytosol] + ATP [cytosol] + H2O [cytosol] -> R Acetoin [extracellular space] + ADP [cytosol] + H+ [cytosol] + Phosphate [cytosol]. Acetoin efflux  via ABC system, no gene assigned. MetaNetX MNXR95425.
- ATP [cytosol] + H2O [cytosol] + Molybdate [extracellular space] -> ADP [cytosol] + H+ [cytosol] + Molybdate [cytosol] + Phosphate [cytosol]. Molybdate transport via ABC system (EC 3.6.3.29), encoded by scnpilot_p_inoc_scaffold_84_86665_87330__ or scnpilot_p_inoc_scaffold_84_87320_88006__ or scnpilot_p_inoc_scaffold_84_88006_88746__ or (scnpilot_p_inoc_scaffold_84_86665_87330__ and scnpilot_p_inoc_scaffold_84_87320_88006__) or (scnpilot_p_inoc_scaffold_84_86665_87330__ and scnpilot_p_inoc_scaffold_84_88006_88746__) or (scnpilot_p_inoc_scaffold_84_87320_88006__ and scnpilot_p_inoc_scaffold_84_88006_88746__) or (scnpilot_p_inoc_scaffold_84_86665_87330__ and scnpilot_p_inoc_scaffold_84_87320_88006__ and scnpilot_p_inoc_scaffold_84_88006_88746__). Rhea 22020, 22021; MetaNetX MNXR101689.
- ATP [cytosol] + H2O [cytosol] + Molybdate [cytosol] -> ADP [cytosol] + H+ [cytosol] + Molybdate [extracellular space] + Phosphate [cytosol]. T06232b (EC 3.6.3.29), encoded by scnpilot_p_inoc_scaffold_84_86665_87330__.
- H+ [extracellular space] + Potassium [extracellular space] + Zinc [cytosol] -> H+ [cytosol] + Potassium [cytosol] + Zinc [extracellular space]. Zinc transport out via antiport, encoded by scnpilot_p_inoc_scaffold_84_210251_211216__. MetaNetX MNXR105279.
- ATP [cytosol] + H2O [cytosol] + Zinc [extracellular space] -> ADP [cytosol] + H+ [cytosol] + Phosphate [cytosol] + Zinc [cytosol]. Zinc transport via ABC system (EC 3.6.3.5), encoded by scnpilot_p_inoc_scaffold_485_91635_93527__. Rhea 29795, 29796; MetaNetX MNXR105281.
Boundary reactions, extracellular space, both ways: 4-Hydroxy-benzyl alcohol; Chloride; 3-[(3aS,4S,5R,7aS)-5-hydroxy-7a-methyl-1-oxo-octahydro-1H-indene-4-carboxylate.
Boundary reactions, cytosol, both ways: Indole 3 acetaldehyde.
Boundary reactions, extracellular space, leaves the system: Folate.

Genes: scnpilot_p_inoc_scaffold_190_121408_123132__, scnpilot_p_inoc_scaffold_43_170110_170796__, scnpilot_p_inoc_scaffold_43_108532_110022__, scnpilot_p_inoc_scaffold_160_237513_238199__, scnpilot_p_inoc_scaffold_24_31258_32094__, scnpilot_p_inoc_scaffold_24_32091_32972__, scnpilot_p_inoc_scaffold_38_121796_123085__, scnpilot_p_inoc_scaffold_489_2789_4000__, scnpilot_p_inoc_scaffold_43_335363_336742__, scnpilot_p_inoc_scaffold_190_149723_150895__, scnpilot_p_inoc_scaffold_84_210251_211216__, scnpilot_p_inoc_scaffold_24_290159_291181__, scnpilot_p_inoc_scaffold_394_142676_143974__, scnpilot_p_inoc_scaffold_24_397478_399907__, scnpilot_p_inoc_scaffold_38_163872_165437__, scnpilot_p_inoc_scaffold_211_45756_47618__, scnpilot_p_inoc_scaffold_84_109731_110891__, scnpilot_p_inoc_scaffold_84_110888_111667__, scnpilot_p_inoc_scaffold_160_221502_222809__, scnpilot_p_inoc_scaffold_24_20163_21275__, scnpilot_p_inoc_scaffold_261_45452_46762__, scnpilot_p_inoc_scaffold_38_45728_47302__, scnpilot_p_inoc_scaffold_148_170252_172312__, scnpilot_p_inoc_scaffold_148_172318_174030__, scnpilot_p_inoc_scaffold_43_286781_288439__, scnpilot_p_inoc_scaffold_43_247797_248585__, scnpilot_p_inoc_scaffold_24_463525_466485__, scnpilot_p_inoc_scaffold_84_86665_87330__, scnpilot_p_inoc_scaffold_84_87320_88006__, scnpilot_p_inoc_scaffold_84_88006_88746__, scnpilot_p_inoc_scaffold_84_233823_234857__, scnpilot_p_inoc_scaffold_24_224750_225871__, scnpilot_p_inoc_scaffold_24_281865_282812__, scnpilot_p_inoc_scaffold_24_295799_296941__, scnpilot_p_inoc_scaffold_24_311530_312966__, scnpilot_p_inoc_scaffold_190_6301_7347__, scnpilot_p_inoc_scaffold_43_166755_167681__, scnpilot_p_inoc_scaffold_190_4504_5358__, scnpilot_p_inoc_scaffold_190_5355_6299__, scnpilot_p_inoc_scaffold_485_91635_93527__